Pathway: Biosynthesis of cofactors - Stenotrophomonas indicatrix (part 1 of 2)
KEGG pathway sinc01240
Organism: Stenotrophomonas indicatrix (Prokaryotes > Bacteria > other Gammaproteobacteria > Stenotrophomonas)
Derived from the reference map by orthology, which does not show that the pathway is active here.
Class: Pathway map

Heme biosynthesis, plants and bacteria, glutamate => heme (module M00121, complete in this genome):
(1) L-Glutamate => L-Glutamyl-tRNA(Glu). tRNA(Glu) + L-Glutamate + ATP <=> L-Glutamyl-tRNA(Glu) + Diphosphate + AMP (R05578, EC 6.1.1.17). Catalysed by glutamyl-tRNA synthetase: gltX (DAIF1_12900).
(2) L-Glutamyl-tRNA(Glu) => (S)-4-Amino-5-oxopentanoate. L-Glutamyl-tRNA(Glu) + NADPH + H+ <=> (S)-4-Amino-5-oxopentanoate + tRNA(Glu) + NADP+ (R04109, EC 1.2.1.70). Catalysed by glutamyl-tRNA reductase: hemA (DAIF1_07780).
(3) (S)-4-Amino-5-oxopentanoate => 5-Aminolevulinate. 5-Aminolevulinate <=> (S)-4-Amino-5-oxopentanoate (R02272, EC 5.4.3.8). Catalysed by glutamate-1-semialdehyde 2,1-aminomutase: hemL (DAIF1_34090).
(4) 5-Aminolevulinate => Porphobilinogen. 2 5-Aminolevulinate <=> Porphobilinogen + 2 H2O (R00036, EC 4.2.1.24). Catalysed by porphobilinogen synthase: hemB (DAIF1_40010).
(5) Porphobilinogen => Hydroxymethylbilane. 4 Porphobilinogen + H2O <=> Hydroxymethylbilane + 4 Ammonia (R00084, EC 2.5.1.61). Catalysed by hydroxymethylbilane synthase: hemC (DAIF1_36540).
(6) Hydroxymethylbilane => Uroporphyrinogen III. Hydroxymethylbilane <=> Uroporphyrinogen III + H2O (R03165, EC 4.2.1.75). Catalysed by uroporphyrinogen-III synthase: hemD (DAIF1_01360).
(7) Uroporphyrinogen III => Coproporphyrinogen III. Uroporphyrinogen III <=> Coproporphyrinogen III + 4 CO2 (R03197, EC 4.1.1.37). Catalysed by uroporphyrinogen decarboxylase: hemE (DAIF1_31630).
(8) Coproporphyrinogen III => Protoporphyrinogen IX. Coproporphyrinogen III + Oxygen <=> Protoporphyrinogen IX + 2 CO2 + 2 H2O (R03220, EC 1.3.3.3). Catalysed by coproporphyrinogen III oxidase: hemF (DAIF1_40760). Alternatively: Coproporphyrinogen III + 2 S-Adenosyl-L-methionine <=> Protoporphyrinogen IX + 2 CO2 + 2 L-Methionine + 2 5'-Deoxyadenosine (R06895, EC 1.3.98.3). Catalysed by oxygen-independent coproporphyrinogen III oxidase: hemN_1 (DAIF1_15190), hemN_2 (DAIF1_23740).
(9) Protoporphyrinogen IX => Protoporphyrin. Protoporphyrinogen IX + 3 Acceptor <=> Protoporphyrin + 3 Reduced acceptor (R12605, EC 1.3.99.-). Catalysed by protoporphyrinogen IX oxidase: DAIF1_13310.
(10) Protoporphyrin => Heme. Protoporphyrin + Fe2+ <=> Heme + 2 H+ (R00310, EC 4.98.1.1). Catalysed by protoporphyrin/coproporphyrin ferrochelatase: hemH (DAIF1_41340).

Riboflavin biosynthesis, plants and bacteria, GTP => riboflavin/FMN/FAD (module M00125, complete in this genome):
(1) GTP => 2,5-Diamino-6-(5-phospho-D-ribosylamino)pyrimidin-4(3H)-one. GTP + 4 H2O <=> Formate + 2,5-Diamino-6-(5-phospho-D-ribosylamino)pyrimidin-4(3H)-one + 2 Orthophosphate (R00425, EC 3.5.4.25). Catalysed by GTP cyclohydrolase II: ribA (DAIF1_37120); 3,4-dihydroxy 2-butanone 4-phosphate synthase / GTP cyclohydrolase II: ribBA (DAIF1_06460).
(2) 2,5-Diamino-6-(5-phospho-D-ribosylamino)pyrimidin-4(3H)-one => 5-Amino-6-(5'-phosphoribosylamino)uracil. 2,5-Diamino-6-(5-phospho-D-ribosylamino)pyrimidin-4(3H)-one + H2O <=> 5-Amino-6-(5'-phosphoribosylamino)uracil + Ammonia (R03459, EC 3.5.4.26). Catalysed by diaminohydroxyphosphoribosylaminopyrimidine deaminase / 5-amino-6-(5-phosphoribosylamino)uracil reductase: ribD (DAIF1_06410).
(3) 5-Amino-6-(5'-phosphoribosylamino)uracil => 5-Amino-6-(5'-phospho-D-ribitylamino)uracil. 5-Amino-6-(5'-phospho-D-ribitylamino)uracil + NADP+ <=> 5-Amino-6-(5'-phosphoribosylamino)uracil + NADPH + H+ (R03458, EC 1.1.1.193). Catalysed by diaminohydroxyphosphoribosylaminopyrimidine deaminase / 5-amino-6-(5-phosphoribosylamino)uracil reductase: ribD.
(4) 5-Amino-6-(5'-phospho-D-ribitylamino)uracil => 5-Amino-6-(1-D-ribitylamino)uracil. 5-Amino-6-(5'-phospho-D-ribitylamino)uracil + H2O <=> 5-Amino-6-(1-D-ribitylamino)uracil + Orthophosphate (R07280, EC 3.1.3.104). Catalysed by FMN hydrolase / 5-amino-6-(5-phospho-D-ribitylamino)uracil phosphatase: yigB (DAIF1_03050).
(5) New starting compound: D-Ribulose 5-phosphate => L-3,4-Dihydroxybutan-2-one 4-phosphate. D-Ribulose 5-phosphate <=> L-3,4-Dihydroxybutan-2-one 4-phosphate + Formate (R07281, EC 4.1.99.12). Catalysed by 3,4-dihydroxy 2-butanone 4-phosphate synthase / GTP cyclohydrolase II: ribBA.
(6) 5-Amino-6-(1-D-ribitylamino)uracil + L-3,4-Dihydroxybutan-2-one 4-phosphate => 6,7-Dimethyl-8-(D-ribityl)lumazine. 5-Amino-6-(1-D-ribitylamino)uracil + L-3,4-Dihydroxybutan-2-one 4-phosphate <=> 6,7-Dimethyl-8-(D-ribityl)lumazine + 2 H2O + Orthophosphate (R04457, EC 2.5.1.78). Catalysed by 6,7-dimethyl-8-ribityllumazine synthase: ribH (DAIF1_06470).
(7) 6,7-Dimethyl-8-(D-ribityl)lumazine => Riboflavin. 2 6,7-Dimethyl-8-(D-ribityl)lumazine <=> Riboflavin + 5-Amino-6-(1-D-ribitylamino)uracil (R00066, EC 2.5.1.9). Catalysed by riboflavin synthase: ribE (DAIF1_06450).
(8) Riboflavin => FMN. ATP + Riboflavin <=> ADP + FMN (R00549, EC 2.7.1.26). Catalysed by riboflavin kinase / FMN adenylyltransferase: ribF (DAIF1_11930).
(9) FMN => FAD. ATP + FMN <=> Diphosphate + FAD (R00161, EC 2.7.7.2). Catalysed by riboflavin kinase / FMN adenylyltransferase: ribF.

Tetrahydrofolate biosynthesis, GTP => THF (module M00126, complete in this genome):
(1) GTP => Formamidopyrimidine nucleoside triphosphate. GTP + H2O <=> Formamidopyrimidine nucleoside triphosphate (R00428, EC 3.5.4.16). Catalysed by GTP cyclohydrolase IA: folE (DAIF1_41590).
(2) Formamidopyrimidine nucleoside triphosphate => 2,5-Diaminopyrimidine nucleoside triphosphate. Formamidopyrimidine nucleoside triphosphate + H2O <=> 2,5-Diaminopyrimidine nucleoside triphosphate + Formate (R05046, EC 3.5.4.16). Catalysed by GTP cyclohydrolase IA: folE.
(3) 2,5-Diaminopyrimidine nucleoside triphosphate <=> 2,5-Diamino-6-(5'-triphosphoryl-3',4'-trihydroxy-2'-oxopentyl)-amino-4-oxopyrimidine (R05048, EC 3.5.4.16). Catalysed by GTP cyclohydrolase IA: folE.
(4) 2,5-Diamino-6-(5'-triphosphoryl-3',4'-trihydroxy-2'-oxopentyl)-amino-4-oxopyrimidine => 7,8-Dihydroneopterin 3'-triphosphate. 7,8-Dihydroneopterin 3'-triphosphate + H2O <=> 2,5-Diamino-6-(5'-triphosphoryl-3',4'-trihydroxy-2'-oxopentyl)-amino-4-oxopyrimidine (R04639, EC 3.5.4.16). Catalysed by GTP cyclohydrolase IA: folE.
(5) 7,8-Dihydroneopterin 3'-triphosphate => Dihydroneopterin phosphate. Reaction R04638. No gene is listed for this step.
(6) Dihydroneopterin phosphate => 7,8-Dihydroneopterin. Reaction R04621. No gene is listed for this step.
Alternative to steps 5-6: 7,8-Dihydroneopterin 3'-triphosphate => 7,8-Dihydroneopterin. 7,8-Dihydroneopterin 3'-triphosphate + 3 H2O <=> 7,8-Dihydroneopterin + 3 Orthophosphate (R04620, EC 3.1.3.1). Catalysed by alkaline phosphatase: DAIF1_30110; alkaline phosphatase D: phoD (DAIF1_15780).
(7) 7,8-Dihydroneopterin => 6-(Hydroxymethyl)-7,8-dihydropterin. 7,8-Dihydroneopterin <=> Glycolaldehyde + 6-(Hydroxymethyl)-7,8-dihydropterin (R03504, EC 4.1.2.25). Catalysed by 7,8-dihydroneopterin aldolase/epimerase/oxygenase: folB (DAIF1_03850).
(8) 6-(Hydroxymethyl)-7,8-dihydropterin => 6-Hydroxymethyl-7,8-dihydropterin diphosphate. ATP + 6-(Hydroxymethyl)-7,8-dihydropterin <=> AMP + 6-Hydroxymethyl-7,8-dihydropterin diphosphate (R03503, EC 2.7.6.3). Catalysed by 2-amino-4-hydroxy-6-hydroxymethyldihydropteridine diphosphokinase: folK_1 (DAIF1_16040), folK_2 (DAIF1_35520).
(9) From the product of step 7: 6-(Hydroxymethyl)-7,8-dihydropterin => Dihydropteroate. 6-(Hydroxymethyl)-7,8-dihydropterin + 4-Aminobenzoate <=> Dihydropteroate + H2O (R03066, EC 2.5.1.15). Catalysed by dihydropteroate synthase: folP (DAIF1_15600).
(10) From the product of step 8: 6-Hydroxymethyl-7,8-dihydropterin diphosphate => Dihydropteroate. 6-Hydroxymethyl-7,8-dihydropterin diphosphate + 4-Aminobenzoate <=> Diphosphate + Dihydropteroate (R03067, EC 2.5.1.15). Catalysed by dihydropteroate synthase: folP.
(11) Dihydropteroate => Dihydrofolate. ATP + Dihydropteroate + L-Glutamate <=> ADP + Orthophosphate + Dihydrofolate (R02237, EC 6.3.2.12, 6.3.2.17). Catalysed by dihydrofolate synthase / folylpolyglutamate synthase: folC (DAIF1_08670).
(12) Dihydrofolate <=> Tetrahydrofolate. Tetrahydrofolate + NAD+ <=> Dihydrofolate + NADH + H+ (R00936, EC 1.5.1.3). Catalysed by dihydrofolate reductase: dhfrIII (DAIF1_07240). Alternatively: Tetrahydrofolate + NADP+ <=> Dihydrofolate + NADPH + H+ (R00939, EC 1.5.1.3). Catalysed by dihydrofolate reductase: dhfrIII.

Pyrimidine ribonucleotide biosynthesis, UMP => UDP/UTP,CDP/CTP (module M00052, complete in this genome):
(1) UMP <=> UDP. ATP + UMP <=> ADP + UDP (R00158, EC 2.7.4.22). Catalysed by uridylate kinase: pyrH (DAIF1_13460).
(2) UDP <=> UTP. ATP + UDP <=> ADP + UTP (R00156, EC 2.7.4.6). Catalysed by nucleoside-diphosphate kinase: ndk (DAIF1_18260).
(3) UTP => CTP. ATP + UTP + Ammonia <=> ADP + Orthophosphate + CTP (R00571, EC 6.3.4.2). Catalysed by CTP synthase: pyrG (DAIF1_15410). Alternatively: ATP + UTP + L-Glutamine + H2O <=> ADP + Orthophosphate + CTP + L-Glutamate (R00573, EC 6.3.4.2). Catalysed by CTP synthase: pyrG.
(4) CTP <=> CDP. ATP + CDP <=> ADP + CTP (R00570, EC 2.7.4.6). Catalysed by nucleoside-diphosphate kinase: ndk.

Pantothenate biosynthesis, valine/L-aspartate => pantothenate (module M00119, complete in this genome):
(1) L-Valine <=> 3-Methyl-2-oxobutanoic acid. L-Valine + 2-Oxoglutarate <=> 3-Methyl-2-oxobutanoic acid + L-Glutamate (R01214, EC 2.6.1.42). Catalysed by branched-chain amino acid aminotransferase: ilvE (DAIF1_07680).
(2) 3-Methyl-2-oxobutanoic acid => 2-Dehydropantoate. 5,10-Methylenetetrahydrofolate + 3-Methyl-2-oxobutanoic acid + H2O <=> Tetrahydrofolate + 2-Dehydropantoate (R01226, EC 2.1.2.11). Catalysed by 3-methyl-2-oxobutanoate hydroxymethyltransferase: panB (DAIF1_16050).
(3) 2-Dehydropantoate => (R)-Pantoate. (R)-Pantoate + NADP+ <=> 2-Dehydropantoate + NADPH + H+ (R02472, EC 1.1.1.169). Catalysed by 2-dehydropantoate 2-reductase: DAIF1_40230.
(4) New starting compound: L-Aspartate => beta-Alanine. L-Aspartate <=> beta-Alanine + CO2 (R00489, EC 4.1.1.11). Catalysed by aspartate 1-decarboxylase: panD (DAIF1_16080).
(5) (R)-Pantoate + beta-Alanine => Pantothenate. ATP + (R)-Pantoate + beta-Alanine <=> AMP + Diphosphate + Pantothenate (R02473, EC 6.3.2.1). Catalysed by pantoate--beta-alanine ligase: panC (DAIF1_16060).

Coenzyme A biosynthesis, pantothenate => CoA (module M00120, complete in this genome):
(1) Pantothenate => D-4'-Phosphopantothenate. ATP + Pantothenate <=> ADP + D-4'-Phosphopantothenate (R03018, EC 2.7.1.33). Catalysed by type III pantothenate kinase: coaX (DAIF1_02730).
(2) D-4'-Phosphopantothenate => (R)-4'-Phosphopantothenoyl-L-cysteine. CTP + D-4'-Phosphopantothenate + L-Cysteine <=> CMP + Diphosphate + (R)-4'-Phosphopantothenoyl-L-cysteine (R04231, EC 6.3.2.5). Catalysed by phosphopantothenoylcysteine decarboxylase / phosphopantothenate---cysteine ligase: coaBC (DAIF1_03280).
(3) (R)-4'-Phosphopantothenoyl-L-cysteine => Pantetheine 4'-phosphate. (R)-4'-Phosphopantothenoyl-L-cysteine <=> Pantetheine 4'-phosphate + CO2 (R03269, EC 4.1.1.36). Catalysed by phosphopantothenoylcysteine decarboxylase / phosphopantothenate---cysteine ligase: coaBC.
(4) Pantetheine 4'-phosphate => Dephospho-CoA. ATP + Pantetheine 4'-phosphate <=> Diphosphate + Dephospho-CoA (R03035, EC 2.7.7.3). Catalysed by pantetheine-phosphate adenylyltransferase: coaD (DAIF1_16380).
(5) Dephospho-CoA => CoA. ATP + Dephospho-CoA <=> ADP + CoA (R00130, EC 2.7.1.24). Catalysed by dephospho-CoA kinase: coaE (DAIF1_33090).

Biotin biosynthesis, pimeloyl-ACP/CoA => biotin (module M00123, complete in this genome):
(1) Pimeloyl-[acyl-carrier protein] => 8-Amino-7-oxononanoate. Pimeloyl-[acyl-carrier protein] + L-Alanine <=> 8-Amino-7-oxononanoate + Acyl-carrier protein + CO2 (R10124, EC 2.3.1.47). Catalysed by 8-amino-7-oxononanoate synthase: bioF (DAIF1_39760).
(2) New starting compound: Pimeloyl-CoA => 8-Amino-7-oxononanoate. Pimeloyl-CoA + L-Alanine <=> 8-Amino-7-oxononanoate + CoA + CO2 (R03210, EC 2.3.1.47). Catalysed by 8-amino-7-oxononanoate synthase: bioF.
(3) 8-Amino-7-oxononanoate => 7,8-Diaminononanoate. S-Adenosyl-L-methionine + 8-Amino-7-oxononanoate <=> S-Adenosyl-4-methylthio-2-oxobutanoate + 7,8-Diaminononanoate (R03231, EC 2.6.1.62). Catalysed by adenosylmethionine---8-amino-7-oxononanoate aminotransferase: bioA (DAIF1_32120).
(4) 7,8-Diaminononanoate => Dethiobiotin. ATP + 7,8-Diaminononanoate + CO2 <=> ADP + Orthophosphate + Dethiobiotin (R03182, EC 6.3.3.3). Catalysed by dethiobiotin synthetase: bioD1 (DAIF1_05250).
(5) Dethiobiotin => Biotin. Dethiobiotin + Sulfur donor + 2 S-Adenosyl-L-methionine + 2 e- + 2 H+ <=> Biotin + 2 L-Methionine + 2 5'-Deoxyadenosine (R01078, EC 2.8.1.6). Catalysed by biotin synthase: bioB (DAIF1_39750).

Adenine ribonucleotide biosynthesis, IMP => ADP,ATP (module M00049, complete in this genome):
(1) IMP => N6-(1,2-Dicarboxyethyl)-AMP. GTP + IMP + L-Aspartate <=> GDP + Orthophosphate + N6-(1,2-Dicarboxyethyl)-AMP (R01135, EC 6.3.4.4). Catalysed by adenylosuccinate synthase: purA (DAIF1_31370).
(2) N6-(1,2-Dicarboxyethyl)-AMP => AMP. N6-(1,2-Dicarboxyethyl)-AMP <=> Fumarate + AMP (R01083, EC 4.3.2.2). Catalysed by adenylosuccinate lyase: purB (DAIF1_27280).
(3) AMP => ADP. ATP + AMP <=> 2 ADP (R00127, EC 2.7.4.3). Catalysed by adenylate kinase: adk (DAIF1_34210).
(4) ADP => ATP. ATP + NDP <=> ADP + Nucleoside triphosphate (R00331, EC 2.7.4.6). Catalysed by nucleoside-diphosphate kinase: ndk.

Lipoic acid biosynthesis, plants and bacteria, octanoyl-ACP => dihydrolipoyl-E2/H (module M00881, complete in this genome):
(1) Octanoyl-[acp] => [Lipoyl-carrier protein E2]-N6-octanoyl-L-lysine. Octanoyl-[acp] + Lipoyl-carrier protein E2 <=> [Lipoyl-carrier protein E2]-N6-octanoyl-L-lysine + Acyl-carrier protein (R12427, EC 2.3.1.181). Catalysed by lipoyl(octanoyl) transferase: lipB (DAIF1_35640).
(2) [Lipoyl-carrier protein E2]-N6-octanoyl-L-lysine => Enzyme N6-(dihydrolipoyl)lysine. [Lipoyl-carrier protein E2]-N6-octanoyl-L-lysine + [Fe-S] cluster scaffold protein carrying a [4Fe-4S]2+ cluster + 2 S-Adenosyl-L-methionine + 2 Reduced [2Fe-2S] ferredoxin + 8 H+ <=> Enzyme N6-(dihydrolipoyl)lysine + [Fe-S] cluster scaffold protein + 2 Hydrogen sulfide + 4 Fe2+ + 2 L-Methionine + 2 5'-Deoxyadenosine + 2 Oxidized [2Fe-2S] ferredoxin (R12423, EC 2.8.1.8). Catalysed by lipoyl synthase: lipA (DAIF1_35630).
(3) From the substrate of step 1: Octanoyl-[acp] => [Glycine cleavage system H]-N6-octanoyl-L-lysine. Octanoyl-[acp] + Glycine cleavage system H <=> [Glycine cleavage system H]-N6-octanoyl-L-lysine + Acyl-carrier protein (R12428, EC 2.3.1.181). Catalysed by lipoyl(octanoyl) transferase: lipB.
(4) [Glycine cleavage system H]-N6-octanoyl-L-lysine => Dihydrolipoylprotein. [Glycine cleavage system H]-N6-octanoyl-L-lysine + [Fe-S] cluster scaffold protein carrying a [4Fe-4S]2+ cluster + 2 S-Adenosyl-L-methionine + 2 Reduced [2Fe-2S] ferredoxin + 8 H+ <=> Dihydrolipoylprotein + [Fe-S] cluster scaffold protein + 2 Hydrogen sulfide + 4 Fe2+ + 2 L-Methionine + 2 5'-Deoxyadenosine + 2 Oxidized [2Fe-2S] ferredoxin (R12424, EC 2.8.1.8). Catalysed by lipoyl synthase: lipA.

Glutathione biosynthesis, glutamate => glutathione (module M00118, complete in this genome):
(1) L-Glutamate => gamma-L-Glutamyl-L-cysteine. ATP + L-Glutamate + L-Cysteine <=> ADP + Orthophosphate + gamma-L-Glutamyl-L-cysteine (R00894, EC 6.3.2.2). Catalysed by glutamate---cysteine ligase: egtA (DAIF1_35180).
(2) gamma-L-Glutamyl-L-cysteine => Glutathione. ATP + gamma-L-Glutamyl-L-cysteine + Glycine <=> ADP + Orthophosphate + Glutathione (R00497, EC 6.3.2.3). Catalysed by glutathione synthase: gshB (DAIF1_32210).

Pimeloyl-ACP biosynthesis, BioC-BioH pathway, malonyl-ACP => pimeloyl-ACP (module M00572, partly present):
(1) Malonyl-[acyl-carrier protein] => Malonyl-[acp] methyl ester. S-Adenosyl-L-methionine + Malonyl-[acyl-carrier protein] <=> S-Adenosyl-L-homocysteine + Malonyl-[acp] methyl ester (R09543, EC 2.1.1.197). Catalysed by malonyl-CoA O-methyltransferase: bioC (DAIF1_39790).
(2) Malonyl-[acp] methyl ester => 3-Ketoglutaryl-[acp] methyl ester. Malonyl-[acp] methyl ester + Malonyl-[acyl-carrier protein] <=> 3-Ketoglutaryl-[acp] methyl ester + CO2 + Acyl-carrier protein (R10115, EC 2.3.1.179, 2.3.1.41). Catalysed by 3-oxoacyl-[acyl-carrier-protein] synthase I: fabB_1 (DAIF1_05130), DAIF1_40510; 3-oxoacyl-[acyl-carrier-protein] synthase II: fabF_1 (DAIF1_09430), fabF_2 (DAIF1_21690), fabB_2 (DAIF1_40480).
(3) 3-Ketoglutaryl-[acp] methyl ester => 3-Hydroxyglutaryl-[acp] methyl ester. 3-Ketoglutaryl-[acp] methyl ester + NADPH + H+ <=> 3-Hydroxyglutaryl-[acp] methyl ester + NADP+ (R10116, EC 1.1.1.100). Catalysed by 3-oxoacyl-[acyl-carrier protein] reductase: fabG_1 (DAIF1_09400), budC (DAIF1_11240), fabG_3 (DAIF1_23190), fabG_4 (DAIF1_31930), fabG_5 (DAIF1_32050), fabG_8 (DAIF1_39780), fabG_9 (DAIF1_40490).
(4) 3-Hydroxyglutaryl-[acp] methyl ester => Enoylglutaryl-[acp] methyl ester. 3-Hydroxyglutaryl-[acp] methyl ester <=> Enoylglutaryl-[acp] methyl ester + H2O (R10117, EC 4.2.1.59). Catalysed by 3-hydroxyacyl-[acyl-carrier-protein] dehydratase: fabZ (DAIF1_13380).
(5) Enoylglutaryl-[acp] methyl ester => Glutaryl-[acp] methyl ester. Reaction R10118. No gene is listed for this step.
(6) Glutaryl-[acp] methyl ester => 3-Ketopimeloyl-[acp] methyl ester. Glutaryl-[acp] methyl ester + Malonyl-[acyl-carrier protein] <=> 3-Ketopimeloyl-[acp] methyl ester + CO2 + Acyl-carrier protein (R10119, EC 2.3.1.179, 2.3.1.41). Catalysed by 3-oxoacyl-[acyl-carrier-protein] synthase I: fabB_1, DAIF1_40510; 3-oxoacyl-[acyl-carrier-protein] synthase II: fabF_1, fabF_2, fabB_2.
(7) 3-Ketopimeloyl-[acp] methyl ester => 3-Hydroxypimeloyl-[acp] methyl ester. 3-Ketopimeloyl-[acp] methyl ester + NADPH + H+ <=> 3-Hydroxypimeloyl-[acp] methyl ester + NADP+ (R10120, EC 1.1.1.100). Catalysed by 3-oxoacyl-[acyl-carrier protein] reductase: fabG_1, budC, fabG_3, fabG_4, fabG_5, fabG_8, fabG_9.
(8) 3-Hydroxypimeloyl-[acp] methyl ester => Enoylpimeloyl-[acp] methyl ester. 3-Hydroxypimeloyl-[acp] methyl ester <=> Enoylpimeloyl-[acp] methyl ester + H2O (R10121, EC 4.2.1.59). Catalysed by 3-hydroxyacyl-[acyl-carrier-protein] dehydratase: fabZ.
(9) Enoylpimeloyl-[acp] methyl ester => Pimeloyl-[acyl-carrier protein] methyl ester. Reaction R10122. No gene is listed for this step.
(10) Pimeloyl-[acyl-carrier protein] methyl ester => Pimeloyl-[acyl-carrier protein]. Pimeloyl-[acyl-carrier protein] methyl ester + H2O <=> Pimeloyl-[acyl-carrier protein] + Methanol (R09725, EC 3.1.1.85). Catalysed by pimeloyl-[acyl-carrier protein] methyl ester esterase: bioH (DAIF1_39770).

NAD biosynthesis, tryptophan => quinolinate => NAD (module M00912, partly present):
(1) L-Tryptophan => L-Formylkynurenine. L-Tryptophan + Oxygen <=> L-Formylkynurenine (R00678, EC 1.13.11.11). Catalysed by tryptophan 2,3-dioxygenase: kynA (DAIF1_38760).
(2) L-Formylkynurenine => L-Kynurenine. Reaction R01959. No gene is listed for this step.
(3) L-Kynurenine => 3-Hydroxy-L-kynurenine. L-Kynurenine + Oxygen + NADPH + H+ <=> 3-Hydroxy-L-kynurenine + NADP+ + H2O (R01960, EC 1.14.13.9). Catalysed by kynurenine 3-monooxygenase: kmo_2 (DAIF1_26990).
(4) 3-Hydroxy-L-kynurenine => 3-Hydroxyanthranilate. 3-Hydroxy-L-kynurenine + H2O <=> 3-Hydroxyanthranilate + L-Alanine (R02668, EC 3.7.1.3). Catalysed by kynureninase: kynU (DAIF1_26980).
(5) 3-Hydroxyanthranilate => 2-Amino-3-carboxymuconate semialdehyde. 3-Hydroxyanthranilate + Oxygen <=> 2-Amino-3-carboxymuconate semialdehyde (R02665, EC 1.13.11.6). Catalysed by 3-hydroxyanthranilate 3,4-dioxygenase: nbaC (DAIF1_26970).
